A KEGG organism pathway
Organism: Thermotoga maritima MSB8 (Prokaryotes > Bacteria > Thermotogota > Thermotoga)
Genes are placed on KEGG's reference pathway by orthology. The organism may not use every step.

Reaction sequence 1:
(1) D-Fructose 6-phosphate => D-Glucosamine 6-phosphate. L-Glutamine + D-Fructose 6-phosphate <=> L-Glutamate + D-Glucosamine 6-phosphate (R00768, EC 2.6.1.16). Catalysed by glutamine---fructose-6-phosphate transaminase (isomerizing): THEMA_00585, THEMA_04060.
(2) D-Glucosamine 6-phosphate => alpha-D-Glucosamine 1-phosphate. alpha-D-Glucosamine 1-phosphate <=> D-Glucosamine 6-phosphate (R02060, EC 5.4.2.10). Catalysed by phosphoglucosamine mutase: glmM (THEMA_03855).
(3) alpha-D-Glucosamine 1-phosphate => N-Acetyl-alpha-D-glucosamine 1-phosphate. Acetyl-CoA + alpha-D-Glucosamine 1-phosphate <=> CoA + N-Acetyl-alpha-D-glucosamine 1-phosphate (R05332, EC 2.3.1.157). Catalysed by bifunctional UDP-N-acetylglucosamine pyrophosphorylase / glucosamine-1-phosphate N-acetyltransferase: glmU (THEMA_06100).
(4) N-Acetyl-alpha-D-glucosamine 1-phosphate => UDP-N-acetyl-alpha-D-glucosamine. UTP + N-Acetyl-alpha-D-glucosamine 1-phosphate <=> Diphosphate + UDP-N-acetyl-alpha-D-glucosamine (R00416, EC 2.7.7.23). Catalysed by bifunctional UDP-N-acetylglucosamine pyrophosphorylase / glucosamine-1-phosphate N-acetyltransferase: glmU.
(5) UDP-N-acetyl-alpha-D-glucosamine => UDP-N-acetyl-3-(1-carboxyvinyl)-D-glucosamine. Phosphoenolpyruvate + UDP-N-acetyl-alpha-D-glucosamine <=> UDP-N-acetyl-3-(1-carboxyvinyl)-D-glucosamine + Orthophosphate (R00660, EC 2.5.1.7). Catalysed by UDP-N-acetylglucosamine 1-carboxyvinyltransferase: THEMA_04265.
(6) UDP-N-acetyl-3-(1-carboxyvinyl)-D-glucosamine => UDP-N-acetylmuramate. UDP-N-acetylmuramate + NAD+ <=> UDP-N-acetyl-3-(1-carboxyvinyl)-D-glucosamine + NADH + H+ (R03191, EC 1.3.1.98). Catalysed by UDP-N-acetylmuramate dehydrogenase: THEMA_05670. Alternatively: UDP-N-acetylmuramate + NADP+ <=> UDP-N-acetyl-3-(1-carboxyvinyl)-D-glucosamine + NADPH + H+ (R03192, EC 1.3.1.98). Catalysed by UDP-N-acetylmuramate dehydrogenase: THEMA_05670.

Reaction sequence 2:
(1) D-Fructose 6-phosphate <=> D-Mannose 6-phosphate. D-Mannose 6-phosphate <=> D-Fructose 6-phosphate (R00772, EC 5.3.1.8). Catalysed by mannose-6-phosphate isomerase: THEMA_00975.
(2) D-Mannose 6-phosphate <=> D-Mannose 1-phosphate (R01818, EC 5.4.2.8). Catalysed by phosphomannomutase: THEMA_00805.
(3) D-Mannose 1-phosphate => GDP-mannose. GTP + D-Mannose 1-phosphate <=> Diphosphate + GDP-mannose (R00885, EC 2.7.7.13). Catalysed by mannose-1-phosphate guanylyltransferase: THEMA_09195.

Reaction sequence 3:
(1) alpha-D-Galactose => alpha-D-Galactose 1-phosphate. ATP + alpha-D-Galactose <=> ADP + alpha-D-Galactose 1-phosphate (R01092, EC 2.7.1.6). Catalysed by galactokinase: THEMA_08380.
(2) alpha-D-Galactose 1-phosphate => UDP-alpha-D-galactose. UDP-glucose + alpha-D-Galactose 1-phosphate <=> D-Glucose 1-phosphate + UDP-alpha-D-galactose (R00955, EC 2.7.7.12). Catalysed by UDPglucose--hexose-1-phosphate uridylyltransferase: THEMA_00155, THEMA_08375.

Reaction sequence 4 (genes listed for only part of it):
(1) UDP-N-acetyl-alpha-D-glucosamine => UDP-N-acetyl-2-amino-2-deoxy-D-glucuronate. UDP-N-acetyl-alpha-D-glucosamine + 2 NAD+ + H2O <=> UDP-N-acetyl-2-amino-2-deoxy-D-glucuronate + 2 NADH + 2 H+ (R00421, EC 1.1.1.136). Catalysed by UDP-N-acetyl-D-glucosamine dehydrogenase: THEMA_01750.
(2) UDP-N-acetyl-2-amino-2-deoxy-D-glucuronate => UDP-2-acetamido-2-deoxy-alpha-D-ribo-hex-3-uluronate. UDP-N-acetyl-2-amino-2-deoxy-D-glucuronate + NAD+ <=> UDP-2-acetamido-2-deoxy-alpha-D-ribo-hex-3-uluronate + NADH + H+ (R10140, EC 1.1.1.335). Catalysed by UDP-N-acetyl-2-amino-2-deoxyglucuronate dehydrogenase: THEMA_01740.
(3) UDP-2-acetamido-2-deoxy-alpha-D-ribo-hex-3-uluronate => UDP-2-acetamido-3-amino-2,3-dideoxy-alpha-D-glucuronate. Reaction R10141. No gene is listed for this step.
(4) UDP-2-acetamido-3-amino-2,3-dideoxy-alpha-D-glucuronate => UDP-2,3-diacetamido-2,3-dideoxy-alpha-D-glucuronate. Reaction R10100. No gene is listed for this step.
(5) UDP-2,3-diacetamido-2,3-dideoxy-alpha-D-glucuronate <=> UDP-2,3-diacetamido-2,3-dideoxy-alpha-D-mannuronate (R09600, EC 5.1.3.23). Catalysed by UDP-GlcNAc3NAcA epimerase: THEMA_01615.

Further reactions:
D-Glucose 1-phosphate => dTDP-glucose. dTTP + D-Glucose 1-phosphate <=> Diphosphate + dTDP-glucose (R02328, EC 2.7.7.24). Catalysed by glucose-1-phosphate thymidylyltransferase: THEMA_00325.
GDP-4-dehydro-6-deoxy-D-mannose => GDP-4-amino-4,6-dideoxy-alpha-D-mannose. GDP-4-amino-4,6-dideoxy-alpha-D-mannose + 2-Oxoglutarate <=> GDP-4-dehydro-6-deoxy-D-mannose + L-Glutamate (R10460, EC 2.6.1.102). Catalysed by perosamine synthetase: THEMA_01810.
alpha-D-Glucose => alpha-D-Glucose 6-phosphate. ATP + alpha-D-Glucose <=> ADP + alpha-D-Glucose 6-phosphate (R01786, EC 2.7.1.2). Catalysed by glucokinase: THEMA_06955.
UDP-N-acetyl-alpha-D-glucosamine <=> UDP-N-acetyl-D-mannosamine (R00420, EC 5.1.3.14). Catalysed by UDP-N-acetylglucosamine 2-epimerase (non-hydrolysing): THEMA_09190.
UDP-glucose <=> UDP-alpha-D-galactose (R00291, EC 5.1.3.2). Catalysed by UDP-glucose 4-epimerase: THEMA_02130.
D-Glucose 1-phosphate => ADP-glucose. ATP + D-Glucose 1-phosphate <=> Diphosphate + ADP-glucose (R00948, EC 2.7.7.27). Catalysed by glucose-1-phosphate adenylyltransferase: THEMA_03525, THEMA_03530.
alpha-D-Glucose 6-phosphate <=> D-Fructose 6-phosphate (R13199, EC 5.3.1.9). Catalysed by glucose-6-phosphate isomerase: THEMA_07400.
D-Fructose => D-Fructose 6-phosphate. ATP + D-Fructose <=> ADP + D-Fructose 6-phosphate (R00760, EC 2.7.1.4). Catalysed by fructokinase: THEMA_03245.

This pathway is Biosynthesis of nucleotide sugars - Thermotoga maritima MSB8.
KEGG pathway tmi01250
Class: Pathway map

Modules complete in this genome:
UDP-Gal biosynthesis, Gal => UDP-Gal (M00554)
UDP-GlcNAc biosynthesis, prokaryotes, Fru-6P => UDP-GlcNAc (M00909)
UDP-MurNAc biosynthesis, Fru-6P => UDP-MurNAc (M00995)
GDP-Man biosynthesis, Fru-6P => GDP-Man (M01000)
